Lysine metabolism in Rhizobium leguminosarum OV483
Subsystem of EMBL GEMs Rhizobium leguminosarum OV483, a genome-scale metabolic model of Rhizobium leguminosarum OV483. It holds 16 reactions and 11 genes.
The model file names no subsystems; reactions are grouped by the subsystem or pathway that their identifiers have in BiGG, VMH, KEGG or MetaCyc, so a group may be only a fragment of its pathway.

1. Lysine oxygenase, EC 1.13.12.2
   L-Lysine + O2 => CO2 + H+ + H2O + 5-Aminopentanamide  (cytosol)

2. APENTAMAH, EC 3.5.1.30
   H2O + 5-Aminopentanamide => 5-Aminopentanoate + Ammonia  (cytosol)
   Genes: WP_051974091.1

3. 5-aminopentanoate:2-oxoglutarate aminotransferase, EC 2.6.1.48
   2-Oxoglutarate + 5-Aminopentanoate <=> L-Glutamate + 5-Oxopentanoate  (cytosol)

4. 2 aminoadipate transaminase, EC 2.6.1.39
   L-Glutamate + 2 Oxoadipate <=> 2-Oxoglutarate + L 2 Aminoadipate  (cytosol)

5. D Lysine2 oxoglutarate aminotransferase
   2-Oxoglutarate + D-Lysine <=> D-Glutamate + 6-Amino-2-oxohexanoate  (cytosol)

6. PPD2CSPp spontaneous cyclization reaction
   6-Amino-2-oxohexanoate <=> H2O + Delta1-Piperideine-2-carboxylate  (cytosol)

7. L PipecolateNADP 2 oxidoreductase, EC 1.5.1.21
   H+ + NADPH + Delta1-Piperideine-2-carboxylate => NADP+ + L-Pipecolate  (cytosol)
   Genes: WP_037058037.1

8. L Pipecolateoxygen 1 6 oxidoreductase, EC 1.5.3.7
   O2 + L-Pipecolate => H+ + Hydrogen peroxide + 2,3,4,5-Tetrahydropyridine-2-carboxylate  (cytosol)
   Genes: WP_037059056.1

9. AAPSAS, EC 1.2.1.31, 1.4.1.18
   H+ + H2O + 2,3,4,5-Tetrahydropyridine-2-carboxylate <=> L 2 Aminoadipate 6 semialdehyde  (cytosol)

10. L-aminoadipate-semialdehyde dehydrogenase (NADH), EC 1.2.1.31
   H2O + NAD+ + L 2 Aminoadipate 6 semialdehyde => 2 H+ + NADH + L 2 Aminoadipate  (cytosol)
   Genes: WP_037065896.1

11. Glutarate-semialdehyde:NAD+ oxidoreductase, EC 1.2.1.20
   H2O + NAD+ + 5-Oxopentanoate => 2 H+ + NADH + Glutarate  (cytosol)
   Genes: WP_018900054.1 or WP_037060126.1 or WP_037064364.1

12. Glutaryl-CoA synthetase, EC 6.2.1.6
   ATP + CoA + Glutarate => ADP + Phosphate + Glutaryl-CoA  (cytosol)
   Genes: WP_037059221.1

13. Glutaryl-CoA dehydrogenase (citosol), EC 1.3.99.7
   FAD + H+ + Glutaryl-CoA => Crotonoyl-CoA + CO2 + FADH2  (cytosol)
   Genes: WP_037060174.1

14. Lysine racemase, EC 5.1.1.9
   L-Lysine <=> D-Lysine  (cytosol)

15. 2 Oxoadipatelipoamde 2 oxidoreductase decarboxylating and acceptor succinylating, EC 1.2.4.2
   H+ + 2 Oxoadipate + Lipoamide => CO2 + S-Glutaryldihydrolipoamide  (cytosol)
   Genes: WP_037059226.1

16. Glutaryl CoAdihydrolipoamide S succinyltransferase, EC 2.3.1.61
   CoA + S-Glutaryldihydrolipoamide => Dihydrolipoamide + Glutaryl-CoA  (cytosol)
   Genes: WP_037059223.1

Genes: WP_037058037.1, WP_037065896.1, WP_051974091.1, WP_037059221.1, WP_037059223.1, WP_037060174.1, WP_037059056.1, WP_037059226.1, WP_018900054.1, WP_037060126.1, WP_037064364.1